One subsystem of reduced_model_ZeLa_P2_Bio145 (LewisLabUCSD/iCHO3K), a genome-scale metabolic model of an organism or community that the file does not name: 75 reactions and 12 genes.

- h2o + keratan sulfate i => l-fucose + keratan sulfate i, degradation product 1 in the lysosome. alpha-fucosidase, lysosomal, encoded by Fuca1.
- h2o + keratan sulfate i, degradation product 1 => protein-linked asparagine residue (n-glycosylation site) + keratan sulfate i, degradation product 2 in the lysosome. glycosylasparaginase, lysosomal, encoded by Aga.
- h2o + keratan sulfate i, degradation product 2 => n-acetyl-d-glucosamine + keratan sulfate i, degradation product 3 in the lysosome. endo-beta-N-acetylglucosaminidase, lysosomal, no gene assigned.
- h2o + keratan sulfate i, degradation product 3 => n-acetylneuraminate + keratan sulfate i, degradation product 4 in the lysosome. sialidase, lysosomal, encoded by Ctsa and Glb1 and Galns and Neu1.
- h2o + keratan sulfate i, degradation product 4 => proton + sulfate + keratan sulfate i, degradation product 5 in the lysosome. galactose-6-sulfate sulfatase, lysosomal, encoded by Ctsa and Glb1 and Galns and Neu1.
- 2 h2o + keratan sulfate i, degradation product 5 => 2 d-galactose + keratan sulfate i, degradation product 6 in the lysosome. beta-galactosidase, lysosomal, encoded by (Ctsa and Glb1 and Galns and Neu1) or (Ctsa and Glb1).
- 3 h2o + keratan sulfate i, degradation product 6 => 2 n-acetyl-d-glucosamine + proton + sulfate + keratan sulfate i, degradation product 8 in the lysosome. Beta-N-Acetylhexosaminidase A, Lysosomal, encoded by Hexa or (Hexa and LOC100756663 and LOC100756951 and LOC100766960).
- h2o + keratan sulfate i, degradation product 8 => d-galactose + keratan sulfate i, degradation product 9 in the lysosome. beta-galactosidase, lysosomal, encoded by (Ctsa and Glb1 and Galns and Neu1) or (Ctsa and Glb1).
- 2 h2o + keratan sulfate i, degradation product 9 => n-acetyl-d-glucosamine + proton + keratan sulfate i, degradation product 11 + sulfate in the lysosome. Beta-N-Acetylhexosaminidase A, Lysosomal, encoded by Hexa or (Hexa and LOC100756663 and LOC100756951 and LOC100766960).
- h2o + keratan sulfate i, degradation product 11 => d-galactose + keratan sulfate i, degradation product 12 in the lysosome. beta-galactosidase, lysosomal, encoded by (Ctsa and Glb1 and Galns and Neu1) or (Ctsa and Glb1).
- 2 h2o + keratan sulfate i, degradation product 12 => n-acetyl-d-glucosamine + proton + sulfate + keratan sulfate i, degradation product 14 in the lysosome. Beta-N-Acetylhexosaminidase A, Lysosomal, encoded by Hexa or (Hexa and LOC100756663 and LOC100756951 and LOC100766960).
- h2o + keratan sulfate i, degradation product 14 => d-galactose + keratan sulfate i, degradation product 15 in the lysosome. beta-galactosidase, lysosomal, encoded by (Ctsa and Glb1 and Galns and Neu1) or (Ctsa and Glb1).
- 2 h2o + keratan sulfate i, degradation product 15 => n-acetyl-d-glucosamine + proton + sulfate + keratan sulfate i, degradation product 17 in the lysosome. Beta-N-Acetylhexosaminidase A, Lysosomal, encoded by Hexa or (Hexa and LOC100756663 and LOC100756951 and LOC100766960).
- h2o + keratan sulfate i, degradation product 17 => d-galactose + keratan sulfate i, degradation product 18 in the lysosome. beta-galactosidase, lysosomal, encoded by (Ctsa and Glb1 and Galns and Neu1) or (Ctsa and Glb1).
- 2 h2o + keratan sulfate i, degradation product 18 => n-acetyl-d-glucosamine + proton + sulfate + keratan sulfate i, degradation product 20 in the lysosome. Beta-N-Acetylhexosaminidase A, Lysosomal, encoded by Hexa or (Hexa and LOC100756663 and LOC100756951 and LOC100766960).
- h2o + keratan sulfate i, degradation product 20 => d-galactose + keratan sulfate i, degradation product 21 in the lysosome. beta-galactosidase, lysosomal, encoded by (Ctsa and Glb1 and Galns and Neu1) or (Ctsa and Glb1).
- 2 h2o + keratan sulfate i, degradation product 21 => n-acetyl-d-glucosamine + proton + sulfate + keratan sulfate i, degradation product 23 in the lysosome. Beta-N-Acetylhexosaminidase A, Lysosomal, encoded by Hexa or (Hexa and LOC100756663 and LOC100756951 and LOC100766960).
- h2o + keratan sulfate i, degradation product 23 => d-galactose + keratan sulfate i, degradation product 24 in the lysosome. beta-galactosidase, lysosomal, encoded by (Ctsa and Glb1 and Galns and Neu1) or (Ctsa and Glb1).
- 2 h2o + keratan sulfate i, degradation product 24 => n-acetyl-d-glucosamine + proton + sulfate + keratan sulfate i, degradation product 26 in the lysosome. Beta-N-Acetylhexosaminidase A, Lysosomal, encoded by Hexa or (Hexa and LOC100756663 and LOC100756951 and LOC100766960).
- h2o + keratan sulfate i, degradation product 26 => d-galactose + keratan sulfate i, degradation product 27 in the lysosome. beta-galactosidase, lysosomal, encoded by (Ctsa and Glb1 and Galns and Neu1) or (Ctsa and Glb1).
- 2 h2o + keratan sulfate i, degradation product 27 => n-acetyl-d-glucosamine + proton + sulfate + keratan sulfate i, degradation product 29 in the lysosome. Beta-N-Acetylhexosaminidase A, Lysosomal, encoded by Hexa or (Hexa and LOC100756663 and LOC100756951 and LOC100766960).
- h2o + keratan sulfate i, degradation product 29 => d-galactose + keratan sulfate i, degradation product 30 in the lysosome. beta-galactosidase, lysosomal, encoded by (Ctsa and Glb1 and Galns and Neu1) or (Ctsa and Glb1).
- 2 h2o + keratan sulfate i, degradation product 30 => n-acetyl-d-glucosamine + proton + sulfate + keratan sulfate i, degradation product 32 in the lysosome. Beta-N-Acetylhexosaminidase A, Lysosomal, encoded by Hexa or (Hexa and LOC100756663 and LOC100756951 and LOC100766960).
- h2o + keratan sulfate i, degradation product 32 => d-galactose + keratan sulfate i, degradation product 33 in the lysosome. beta-galactosidase, lysosomal, encoded by (Ctsa and Glb1 and Galns and Neu1) or (Ctsa and Glb1).
- 2 h2o + keratan sulfate i, degradation product 33 => n-acetyl-d-glucosamine + proton + sulfate + keratan sulfate i, degradation product 35 in the lysosome. Beta-N-Acetylhexosaminidase A, Lysosomal, encoded by Hexa or (Hexa and LOC100756663 and LOC100756951 and LOC100766960).
- h2o + keratan sulfate i, degradation product 35 => d-galactose + keratan sulfate i, degradation product 36 in the lysosome. beta-galactosidase, lysosomal, encoded by (Ctsa and Glb1 and Galns and Neu1) or (Ctsa and Glb1).
- 2 h2o + keratan sulfate i, degradation product 36 => n-acetyl-d-glucosamine + proton + sulfate + keratan sulfate i, degradation product 38 in the lysosome. Beta-N-Acetylhexosaminidase A, Lysosomal, encoded by Hexa or (Hexa and LOC100756663 and LOC100756951 and LOC100766960).
- h2o + keratan sulfate i, degradation product 38 => d-galactose + keratan sulfate i, degradation product 39 in the lysosome. beta-galactosidase, lysosomal, encoded by (Ctsa and Glb1 and Galns and Neu1) or (Ctsa and Glb1).
- h2o + keratan sulfate i, degradation product 39 => n-acetyl-d-glucosamine + keratan sulfate i, degradation product 40 in the lysosome. beta-N-acetylhexosaminidase, lysosomal, encoded by (Hexa and (LOC100756663 or LOC100756951 or LOC100766960)) or Hexa or LOC100756663 or LOC100756951 or LOC100766960.
- h2o + keratan sulfate i, degradation product 40 => d-galactose + keratan sulfate i, degradation product 41 in the lysosome. beta-galactosidase, lysosomal, encoded by (Ctsa and Glb1 and Galns and Neu1) or (Ctsa and Glb1).
- h2o + keratan sulfate i, degradation product 41 => n-acetyl-d-glucosamine + (alpha-d-mannosyl)2-beta-d-mannosyl-n-acetylglucosamine in the lysosome. beta-N-acetylhexosaminidase, lysosomal, encoded by (Hexa and (LOC100756663 or LOC100756951 or LOC100766960)) or Hexa or LOC100756663 or LOC100756951 or LOC100766960.
- h2o + keratan sulfate ii (core 2-linked), degradation product 1 <=> proton + sulfate + keratan sulfate ii (core 2-linked), degradation product 2 in the lysosome. galactose-6-sulfate sulfatase, lysosomal, encoded by Ctsa and Glb1 and Galns and Neu1.
- 2 h2o + keratan sulfate ii (core 2-linked), degradation product 2 => 2 d-galactose + keratan sulfate ii (core 2-linked), degradation product 3 in the lysosome. beta-galactosidase, lysosomal, encoded by (Ctsa and Glb1 and Galns and Neu1) or (Ctsa and Glb1).
- 2 h2o + keratan sulfate ii (core 2-linked), degradation product 3 => n-acetyl-d-glucosamine + proton + sulfate + keratan sulfate ii (core 2-linked), degradation product 5 in the lysosome. Beta-N-Acetylhexosaminidase A, Lysosomal, encoded by Hexa or (Hexa and LOC100756663 and LOC100756951 and LOC100766960).
- h2o + keratan sulfate ii (core 2-linked), degradation product 5 => d-galactose + keratan sulfate ii (core 2-linked), degradation product 6 in the lysosome. beta-galactosidase, lysosomal, encoded by (Ctsa and Glb1 and Galns and Neu1) or (Ctsa and Glb1).
- 2 h2o + keratan sulfate ii (core 2-linked), degradation product 6 => n-acetyl-d-glucosamine + proton + sulfate + keratan sulfate ii (core 2-linked), degradation product 8 in the lysosome. Beta-N-Acetylhexosaminidase A, Lysosomal, encoded by Hexa or (Hexa and LOC100756663 and LOC100756951 and LOC100766960).
- h2o + keratan sulfate ii (core 2-linked), degradation product 8 => d-galactose + keratan sulfate ii (core 2-linked), degradation product 9 in the lysosome. beta-galactosidase, lysosomal, encoded by (Ctsa and Glb1 and Galns and Neu1) or (Ctsa and Glb1).
- h2o + keratan sulfate ii (core 2-linked), degradation product 9 => n-acetyl-d-glucosamine + f1alpha in the lysosome. beta-N-acetylhexosaminidase, lysosomal, encoded by (Hexa and (LOC100756663 or LOC100756951 or LOC100766960)) or Hexa or LOC100756663 or LOC100756951 or LOC100766960.
- h2o + f1alpha => d-galactose + core6 g in the lysosome. beta-galactosidase, lysosomal, encoded by (Ctsa and Glb1 and Galns and Neu1) or (Ctsa and Glb1).
- h2o + core6 g => n-acetyl-d-glucosamine + tn antigen g in the lysosome. N-acetylglucosaminidase, lysosomal, no gene assigned.
- proton + tn antigen g + udp c9h11n2o12p2 => protein-linked serine residue (glycosaminoglycan attachment site) + udp-n-acetyl-d-galactosamine in the lysosome. Alpha-N-Acetylgalactosaminidase, encoded by Naga.
- proton + tn antigen g + udp c9h11n2o12p2 => udp-n-acetyl-d-galactosamine + protein-linked serine or threonine residue (o-glycosylation site) in the lysosome. N-acetylgalactosaminidase, alpha-, encoded by Naga.
- h2o + keratan sulfate ii (core 2-linked), degradation product 3 <=> proton + sulfate + keratan sulfate ii (core 2-linked), degradation product 4 in the lysosome. N-acetylglucosamine-6-sulfatase, lysosomal, encoded by Gns.
- h2o + keratan sulfate ii (core 2-linked), degradation product 4 => n-acetyl-d-glucosamine + keratan sulfate ii (core 2-linked), degradation product 5 in the lysosome. beta-N-acetylhexosaminidase, lysosomal, encoded by (Hexa and (LOC100756663 or LOC100756951 or LOC100766960)) or Hexa or LOC100756663 or LOC100756951 or LOC100766960.
- h2o + keratan sulfate ii (core 2-linked), degradation product 6 <=> proton + sulfate + keratan sulfate ii (core 2-linked), degradation product 7 in the lysosome. N-acetylglucosamine-6-sulfatase, lysosomal, encoded by Gns.
- h2o + keratan sulfate ii (core 2-linked), degradation product 7 => n-acetyl-d-glucosamine + keratan sulfate ii (core 2-linked), degradation product 8 in the lysosome. beta-N-acetylhexosaminidase, lysosomal, encoded by (Hexa and (LOC100756663 or LOC100756951 or LOC100766960)) or Hexa or LOC100756663 or LOC100756951 or LOC100766960.
- h2o + keratan sulfate ii (core 4-linked), degradation product 1 <=> proton + sulfate + keratan sulfate ii (core 4-linked), degradation product 2 in the lysosome. galactose-6-sulfate sulfatase, lysosomal, encoded by Ctsa and Glb1 and Galns and Neu1.
- 2 h2o + keratan sulfate ii (core 4-linked), degradation product 2 => 2 d-galactose + keratan sulfate ii (core 4-linked), degradation product 3 in the lysosome. beta-galactosidase, lysosomal, encoded by (Ctsa and Glb1 and Galns and Neu1) or (Ctsa and Glb1).
- 3 h2o + keratan sulfate ii (core 4-linked), degradation product 3 => 2 n-acetyl-d-glucosamine + proton + sulfate + keratan sulfate ii (core 2-linked), degradation product 5 in the lysosome. Beta-N-Acetylhexosaminidase A, Lysosomal, encoded by Hexa or (Hexa and LOC100756663 and LOC100756951 and LOC100766960).
- h2o + keratan sulfate ii (core 4-linked), degradation product 3 <=> proton + sulfate + keratan sulfate ii (core 4-linked), degradation product 4 in the lysosome. N-acetylglucosamine-6-sulfatase, lysosomal, encoded by Gns.
- 2 h2o + keratan sulfate ii (core 4-linked), degradation product 4 => 2 n-acetyl-d-glucosamine + keratan sulfate ii (core 2-linked), degradation product 5 in the lysosome. beta-N-acetylhexosaminidase, lysosomal, encoded by (Hexa and (LOC100756663 or LOC100756951 or LOC100766960)) or Hexa or LOC100756663 or LOC100756951 or LOC100766960.
- h2o + keratan sulfate i, degradation product 36 => proton + sulfate + keratan sulfate i, degradation product 37 in the lysosome. N-acetylglucosamine-6-sulfatase, lysosomal, encoded by Gns.
- h2o + keratan sulfate i, degradation product 37 => n-acetyl-d-glucosamine + keratan sulfate i, degradation product 38 in the lysosome. beta-N-acetylhexosaminidase, lysosomal, encoded by (Hexa and (LOC100756663 or LOC100756951 or LOC100766960)) or Hexa or LOC100756663 or LOC100756951 or LOC100766960.
- h2o + keratan sulfate i, degradation product 33 => proton + sulfate + keratan sulfate i, degradation product 34 in the lysosome. N-acetylglucosamine-6-sulfatase, lysosomal, encoded by Gns.
- h2o + keratan sulfate i, degradation product 34 => n-acetyl-d-glucosamine + keratan sulfate i, degradation product 35 in the lysosome. beta-N-acetylhexosaminidase, lysosomal, encoded by (Hexa and (LOC100756663 or LOC100756951 or LOC100766960)) or Hexa or LOC100756663 or LOC100756951 or LOC100766960.
- h2o + keratan sulfate i, degradation product 30 => proton + sulfate + keratan sulfate i, degradation product 31 in the lysosome. N-acetylglucosamine-6-sulfatase, lysosomal, encoded by Gns.
- h2o + keratan sulfate i, degradation product 31 => n-acetyl-d-glucosamine + keratan sulfate i, degradation product 32 in the lysosome. beta-N-acetylhexosaminidase, lysosomal, encoded by (Hexa and (LOC100756663 or LOC100756951 or LOC100766960)) or Hexa or LOC100756663 or LOC100756951 or LOC100766960.
- h2o + keratan sulfate i, degradation product 27 => proton + sulfate + keratan sulfate i, degradation product 28 in the lysosome. N-acetylglucosamine-6-sulfatase, lysosomal, encoded by Gns.
- h2o + keratan sulfate i, degradation product 28 => n-acetyl-d-glucosamine + keratan sulfate i, degradation product 29 in the lysosome. beta-N-acetylhexosaminidase, lysosomal, encoded by (Hexa and (LOC100756663 or LOC100756951 or LOC100766960)) or Hexa or LOC100756663 or LOC100756951 or LOC100766960.
- h2o + keratan sulfate i, degradation product 24 => proton + sulfate + keratan sulfate i, degradation product 25 in the lysosome. N-acetylglucosamine-6-sulfatase, lysosomal, encoded by Gns.
- h2o + keratan sulfate i, degradation product 25 => n-acetyl-d-glucosamine + keratan sulfate i, degradation product 26 in the lysosome. beta-N-acetylhexosaminidase, lysosomal, encoded by (Hexa and (LOC100756663 or LOC100756951 or LOC100766960)) or Hexa or LOC100756663 or LOC100756951 or LOC100766960.
- h2o + keratan sulfate i, degradation product 21 => proton + sulfate + keratan sulfate i, degradation product 22 in the lysosome. N-acetylglucosamine-6-sulfatase, lysosomal, encoded by Gns.
- h2o + keratan sulfate i, degradation product 22 => n-acetyl-d-glucosamine + keratan sulfate i, degradation product 23 in the lysosome. beta-N-acetylhexosaminidase, lysosomal, encoded by (Hexa and (LOC100756663 or LOC100756951 or LOC100766960)) or Hexa or LOC100756663 or LOC100756951 or LOC100766960.
- h2o + keratan sulfate i, degradation product 18 => proton + sulfate + keratan sulfate i, degradation product 19 in the lysosome. N-acetylglucosamine-6-sulfatase, lysosomal, encoded by Gns.
- h2o + keratan sulfate i, degradation product 19 => n-acetyl-d-glucosamine + keratan sulfate i, degradation product 20 in the lysosome. beta-N-acetylhexosaminidase, lysosomal, encoded by (Hexa and (LOC100756663 or LOC100756951 or LOC100766960)) or Hexa or LOC100756663 or LOC100756951 or LOC100766960.
- h2o + keratan sulfate i, degradation product 15 => proton + sulfate + keratan sulfate i, degradation product 16 in the lysosome. N-acetylglucosamine-6-sulfatase, lysosomal, encoded by Gns.
- h2o + keratan sulfate i, degradation product 16 => n-acetyl-d-glucosamine + keratan sulfate i, degradation product 17 in the lysosome. beta-N-acetylhexosaminidase, lysosomal, encoded by (Hexa and (LOC100756663 or LOC100756951 or LOC100766960)) or Hexa or LOC100756663 or LOC100756951 or LOC100766960.
- h2o + keratan sulfate i, degradation product 12 => proton + sulfate + keratan sulfate i, degradation product 13 in the lysosome. N-acetylglucosamine-6-sulfatase, lysosomal, encoded by Gns.
- h2o + keratan sulfate i, degradation product 13 => n-acetyl-d-glucosamine + keratan sulfate i, degradation product 14 in the lysosome. beta-N-acetylhexosaminidase, lysosomal, encoded by (Hexa and (LOC100756663 or LOC100756951 or LOC100766960)) or Hexa or LOC100756663 or LOC100756951 or LOC100766960.
- h2o + keratan sulfate i, degradation product 9 => proton + sulfate + keratan sulfate i, degradation product 10 in the lysosome. N-acetylglucosamine-6-sulfatase, lysosomal, encoded by Gns.
- h2o + keratan sulfate i, degradation product 10 => n-acetyl-d-glucosamine + keratan sulfate i, degradation product 11 in the lysosome. beta-N-acetylhexosaminidase, lysosomal, encoded by (Hexa and (LOC100756663 or LOC100756951 or LOC100766960)) or Hexa or LOC100756663 or LOC100756951 or LOC100766960.
- h2o + keratan sulfate i, degradation product 6 => proton + sulfate + keratan sulfate i, degradation product 7 in the lysosome. N-acetylglucosamine-6-sulfatase, lysosomal, encoded by Gns.
- 2 h2o + keratan sulfate i, degradation product 7 => 2 n-acetyl-d-glucosamine + keratan sulfate i, degradation product 8 in the lysosome. beta-N-acetylhexosaminidase, lysosomal, encoded by (Hexa and (LOC100756663 or LOC100756951 or LOC100766960)) or Hexa or LOC100756663 or LOC100756951 or LOC100766960.
- h2o + keratan sulfate ii (core 2-linked) => n-acetylneuraminate + keratan sulfate ii (core 2-linked), degradation product 1 in the lysosome. sialidase, lysosomal, encoded by Ctsa and Glb1 and Galns and Neu1.
- h2o + keratan sulfate ii (core 4-linked) => n-acetylneuraminate + keratan sulfate ii (core 4-linked), degradation product 1 in the lysosome. sialidase, lysosomal, encoded by Ctsa and Glb1 and Galns and Neu1.

Genes: Naga, Hexa, LOC100756663, LOC100756951, LOC100766960, Fuca1, Ctsa, Glb1, Galns, Neu1, Aga, Gns

Subsystem: KERATAN SULFATE METABOLISM